Protein modification in Homo sapiens
Subsystem of blankName (saracardoso/Metabolic_Models), a genome-scale metabolic model of Homo sapiens. It holds 8 reactions and 205 genes.

reaction | equation | compartment | EC | gene rule | PMID
MAR07624 | [protein]-omega-N-(ADP-D-ribosyl)-L-arginine + H2O => [protein]-L-arginine + ADP-ribose | cytosol | 3.2.2.19 | ADPRH | -
MAR07622 | [protein]-L-arginine + H2O => [protein]-L-citrulline + NH4+ | cytosol | 3.5.3.15 | PADI2 or PADI3 or PADI1 or PADI4 or PADI6 | - Closed in the default model.
MAR09735 | [protein]-L-citrulline + H2O => [protein] + citrulline | cytosol | - | - | - Closed in the default model.
MAR07282 | [protein] + asparagine => [protein]-L-asparagine + H2O | cytosol | - | - | - Closed in the default model.
MAR07621 | [protein] + arginine => [protein]-L-arginine + H2O | cytosol | - | - | -
MAR07626 | H2O + N(omega)-(ADP-D-ribosyl)-L-arginine => ADP-ribose + arginine | cytosol | 3.2.2.19 | ADPRH | -
MAR07617 | [protein]-L-tyrosine + ATP => [protein]-tyrosine-phosphate + ADP + H+ | cytosol | 2.7.10.1, 2.7.10.2, 2.7.12.1, 2.7.12.2 | (ERBB2 and EGFR) or (MAP2K2 and MAP2K1) or (PTK2B and EPHA1 and LCK) or (FLT4 and KDR) or FGR or MATK or DYRK4 or BTK or FYN or CLK1 or INSRR or MUSK or MAP2K3 or EPHA3 or ROS1 or STYK1 or TNK2 or LTK or ERBB3 or MAP2K4 or TIE1 or FGFR2 or FGFR3 or TESK2 or EPHA8 or TXK or MAP2K7 or FGFR1 or EPHA6 or TYRO3 or JAK2 or ABL1 or PTK6 or HCK or BMX or FLT1 or CSK or DYRK1B or TYK2 or JAK3 or MET or EPHB6 or TESK1 or MAP2K6 or FRK or PTK7 or TTK or CLK4 or ITK or PDGFRB or ZAP70 or EPHA4 or TEK or FLT3 or SRMS or DYRK2 or EPHB2 or PDGFRA or EPHA7 or TEC or BLK or MAP2K5 or IGF1R or NTRK3 or LMTK3 or EPHA2 or ABL2 or DYRK3 or EPHA5 or NTRK2 or FER or MERTK or EPHB1 or KIT or DYRK1A or FGFR4 or JAK1 or DDR2 or RYK or MST1R or LMTK2 or SYK or RET or AXL or SPRYD3 or PBK or ROR2 or PTK2 or ALK or INSR or PEAK1 or TNK1 or YES1 or CLK2 or ERBB4 or CLK3 or FES or CSF1R or EPHB3 or EPHA10 or ROR1 or EPHB4 or SRC or NTRK1 or DDR1 or INSL3 or LYN or PRAG1 | - Closed in the default model.
MAR07618 | [protein]-tyrosine-phosphate + H2O => [protein]-L-tyrosine + Pi | cytosol | 3.1.3.48 | PTPRN or PTPRU or EYA2 or PTPN3 or PTPN21 or PTPN18 or PTPN23 or CDC14A or DUSP13B or PTPRH or PTPRC or CDC14B or DUSP12 or SSH1 or PTPN4 or MTMR3 or CDKN3 or CDC25B or EYA1 or PTPRS or PTPRZ1 or DUSP3 or PTPMT1 or PTPN5 or DUSP16 or PTPN6 or PTP4A1 or EYA4 or EPM2A or DUSP22 or DNAJC6 or DUSP1 or DUSP4 or PTPRB or PTPN12 or STYXL1 or DUSP9 or PTPRE or PTPRA or DUSP26 or PTPN22 or DUSP5 or DUSP6 or SSH2 or PTPRF or DUSP10 or ACP1 or PTPN7 or DUSP11 or PTPRG or PTPRJ or DUSP15 or PTPRO or PTPN14 or PTPRK or PTPRR or PTPRD or PTPRN2 or DUSP2 or PTPDC1 or EYA3 or CDC25C or DUSP23 or DUSP19 or PTPN13 or CDC25A or DUSP7 or DUSP18 or PTPN9 or FRMPD2 or SSH3 or PTPRM or PTPN2 or PTPN11 or PTP4A2 or PTP4A3 or DUSP8 or DUSP28 or DUSP29 or DUSP21 or PTPRT or PTPN1 or STYXL2 or CHMP4A or TPTE or DUSP14 | - Closed in the default model.